# Cardiolipin Biosynthesis CL(a-13:0/i-17:0/18:2(9Z,11Z)/i-22:0)[rac] (SMP0519925)

Organism: Mus musculus
Category: Metabolite Pathway / Metabolic

## Description
Cardiolipin (CL) is an important component of the inner mitochondrial membrane where it constitutes about 20% of the total lipid composition. It is essential for the optimal function of numerous enzymes that are involved in mitochondrial energy metabolism (Wikipedia). Cardiolipin biosynthesis occurs mainly in the mitochondria, but there also exists an alternative synthesis route for CDP-diacylglycerol that takes place in the endoplasmic reticulum. This second route may supplement this pathway. All membrane-localized enzymes are coloured dark green in the image. First, dihydroxyacetone phosphate (or glycerone phosphate) from glycolysis is used by the cytosolic enzyme glycerol-3-phosphate dehydrogenase [NAD(+)] to synthesize sn-glycerol 3-phosphate. Second, the mitochondrial outer membrane enzyme glycerol-3-phosphate acyltransferase esterifies an acyl-group to the sn-1 position of sn-glycerol 3-phosphate to form 1-acyl-sn-glycerol 3-phosphate (lysophosphatidic acid or LPA). Third, the enzyme 1-acyl-sn-glycerol-3-phosphate acyltransferase converts LPA into phosphatidic acid (PA or 1,2-diacyl-sn-glycerol 3-phosphate) by esterifying an acyl-group to the sn-2 position of the glycerol backbone. PA is then transferred to the inner mitochondrial membrane to continue cardiolipin synthesis. Fourth, magnesium-dependent phosphatidate cytidylyltransferase catalyzes the conversion of PA into CDP-diacylglycerol. Fifth, CDP-diacylglycerol--glycerol-3-phosphate 3-phosphatidyltransferase synthesizes phosphatidylglycerophosphate (PGP). Sixth, phosphatidylglycerophosphatase and protein-tyrosine phosphatase dephosphorylates PGP to form phosphatidylglycerol (PG). Last, cardiolipin synthase catalyzes the synthesis of cardiolipin by transferring a phosphatidyl group from a second CDP-diacylglycerol to PG. It requires a divalent metal cation cofactor.

## Reactions among these elements
1. Dihydroxyacetone phosphate + NADH => Glycerol 3-phosphate + NAD; catalysed by Glycerol-3-phosphate dehydrogenase [NAD(+)], cytoplasmic (Gpd1)
2. Anteisotridecanoyl-CoA + Glycerol 3-phosphate => Coenzyme A + LysoPA(a-13:0/0:0); catalysed by Glycerol-3-phosphate acyltransferase
3. LysoPA(a-13:0/0:0) + Isoheptadecanoyl-CoA => PA(a-13:0/i-17:0) + Coenzyme A; catalysed by 1-Acyl-sn-glycerol-3-phosphate acyltransferase epsilon
4. Cytidine triphosphate + PA(a-13:0/i-17:0) => Pyrophosphate + CDP-DG(a-13:0/i-17:0); catalysed by Phosphatidate cytidylyltransferase 2
5. CDP-DG(a-13:0/i-17:0) + Glycerol 3-phosphate => PGP(a-13:0/i-17:0) + Cytidine monophosphate; catalysed by CDP-diacylglycerol--glycerol-3-phosphate 3-phosphatidyltransferase, mitochondrial

## Proteins
Glycerol-3-phosphate dehydrogenase [NAD(+)], cytoplasmic (Gpd1, P13707); Glycerol-3-phosphate dehydrogenase [NAD(+)], cytoplasmic (Gpd1, Q5DTS5); 1-Acyl-sn-glycerol-3-phosphate acyltransferase epsilon (Agpat5, Q9D1E8); 1-acyl-sn-glycerol-3-phosphate acyltransferase epsilon (Agpat5, Q8CGN6); Phosphatidate cytidylyltransferase 2 (Cds2, Q99L43); Phosphatidate cytidylyltransferase 2 (Cds2, Q6NSU1); CDP-diacylglycerol--glycerol-3-phosphate 3-phosphatidyltransferase, mitochondrial (Pgs1, Q8BHF7); CDP-diacylglycerol--glycerol-3-phosphate 3-phosphatidyltransferase, mitochondrial (Pgs1, Q8R4R7); Phosphatidylglycerophosphatase and protein-tyrosine phosphatase 1 (Ptpmt1, Q66GT5); Phosphatidylglycerophosphatase and protein-tyrosine phosphatase 1 (Ptpmt1, Q9D622); Glycerol-3-phosphate acyltransferase; Cardiolipin synthase

## Genes in the diagram
Gpam, Crls1

## Metabolites
Anteisotridecanoyl-CoA; CDP-DG(18:2(9Z,11Z)/i-22:0); CDP-DG(a-13:0/i-17:0); Coenzyme A; Cytidine monophosphate; Cytidine triphosphate; Dihydroxyacetone phosphate; Glycerol 3-phosphate; Hydrogen Ion; Isoheptadecanoyl-CoA; LysoPA(a-13:0/0:0); NAD; NADH; PA(a-13:0/i-17:0); PG(16:0/16:0); PGP(a-13:0/i-17:0); Phosphate; Pyrophosphate; Water

## References
PMID 3027100, PMID 3755721, PMID 3015943, PMID 1721057, PMID 16682971, PMID 16141072